Reactions with no subsystem in an organism or community that the file does not name (part 5 of 11)
Subsystem of pairedModel_1A01_Kbase.sbml_5D01_Kbase (ashi198/FBA_analysis), a genome-scale metabolic model of an organism or community that the file does not name. It holds 2263 reactions.

reaction | equation | compartment | EC | gene rule | PMID
1A01_Kbase.sbml_R_rxn01268_c0: Prephenate NAD plus oxidoreductasedecarboxylating | NAD + Prephenate => CO2 + NADH + p hydroxyphenylpyruvate | cytosol_0 | - | - | -
1A01_Kbase.sbml_R_rxn01827_c0: 4 Hydroxyphenylpyruvate oxygen oxidoreductase hydroxylating decarboxylating | O2 + p hydroxyphenylpyruvate => CO2 + Homogentisate | cytosol_0 | - | - | -
1A01_Kbase.sbml_R_rxn01825_c0: Homogentisate oxygen 1 2 oxidoreductase decyclizing | O2 + Homogentisate => H plus + 4 Maleylacetoacetate | cytosol_0 | - | - | -
1A01_Kbase.sbml_R_rxn01269_c0: Prephenate NADP plus oxidoreductasedecarboxylating | NADP + Prephenate => CO2 + NADPH + p hydroxyphenylpyruvate | cytosol_0 | - | - | -
1A01_Kbase.sbml_R_rxn00966_c0: chorismate pyruvate lyase 4 hydroxybenzoate forming | Chorismate => Pyruvate + 4 Hydroxybenzoate | cytosol_0 | - | - | -
1A01_Kbase.sbml_R_rxn05034_c0: solanesyl diphosphate 4 hydroxybenzoate nonaprenyltransferase | 4 Hydroxybenzoate + Solanesyl diphosphate => PPi + H plus + Nonaprenyl 4 hydroxybenzoate | cytosol_0 | - | - | -
1A01_Kbase.sbml_R_rxn03893_c0: all trans octaprenyl diphosphate 4 hydroxybenzoate 3 octaprenyltransferase | Farnesylfarnesylgeraniol + 4 Hydroxybenzoate => PPi + H plus + 3 Octaprenyl 4 hydroxybenzoate | cytosol_0 | - | - | -
1A01_Kbase.sbml_R_rxn00726_c0: chorismate pyruvate lyase amino accepting anthranilate forming | NH3 + Chorismate => H plus + H2O + Pyruvate + Anthranilate | cytosol_0 | - | - | -
1A01_Kbase.sbml_R_rxn00791_c0: N 5 Phospho D ribosylanthranilate pyrophosphate phosphoribosyl transferase | PRPP + Anthranilate => PPi + H plus + N 5 phosphoribosyl anthranilate | cytosol_0 | - | - | -
1A01_Kbase.sbml_R_rxn02508_c0: N 5 Phospho beta D ribosylanthranilate ketol isomerase | N 5 phosphoribosyl anthranilate <=> 1 2 carboxyphenylamino 1 deoxyribulose 5 phosphate | cytosol_0 | - | - | -
1A01_Kbase.sbml_R_rxn01258_c0: chorismate hydroxymutase | Chorismate <=> Isochorismate | cytosol_0 | - | - | -
1A01_Kbase.sbml_R_rxn02177_c0: Isochorismate pyruvate hydrolase | H2O + Isochorismate => Pyruvate + 2 3 Dihydroxy 2 3 dihydrobenzoate | cytosol_0 | - | - | -
1A01_Kbase.sbml_R_rxn00839_c0: ATP dADP phosphotransferase | ATP + dADP <=> ADP + dATP | cytosol_0 | - | - | -
1A01_Kbase.sbml_R_rxn00165_c0: L serine ammonia lyase | L Serine => Pyruvate + NH3 | cytosol_0 | - | - | -
1A01_Kbase.sbml_R_rxn08890_c0: murein D D carboxypeptidase murein5px4p periplasm | H2O + two disacharide linked murein units pentapeptide crosslinked tetrapeptide A2pm D ala middle of chain <=> two disacharide linked murein units tetrapeptide corsslinked tetrapeptide A2pm D ala middle of chain + D Alanine | cytosol_0 | - | - | -
1A01_Kbase.sbml_R_rxn08895_c0: murein D D endopeptidase murein4px4p periplasm | H2O + two disacharide linked murein units tetrapeptide corsslinked tetrapeptide A2pm D ala middle of chain <=> two linked disacharide tetrapeptide murein units uncrosslinked middle of chain | cytosol_0 | - | - | -
1A01_Kbase.sbml_R_rxn03843_c0: Farnesyl diphosphate Isopentenyl diphosphate farnesyl cistransferase | Isopentenyldiphosphate + Farnesyldiphosphate => PPi + H plus + trans trans cis Geranylgeranyl diphosphate | cytosol_0 | - | - | -
1A01_Kbase.sbml_R_rxn04308_c0: 2E 6E farnesyl diphosphate isopentenyl diphosphate cistransferase adding 8 isopentenyl units | 7 Isopentenyldiphosphate + trans trans cis Geranylgeranyl diphosphate => 7 PPi + 7 H plus + Bactoprenyl diphosphate | cytosol_0 | - | - | -
1A01_Kbase.sbml_R_rxn05287_c0: geranylgeranyl diphosphate isopentenyl diphosphate transtransferase | Isopentenyldiphosphate + Geranylgeranyl diphosphate => PPi + H plus + pendp | cytosol_0 | - | - | -
1A01_Kbase.sbml_R_rxn03892_c0: R05613 | Isopentenyldiphosphate + pendp => PPi + H plus + all trans Hexaprenyl diphosphate | cytosol_0 | - | - | -
1A01_Kbase.sbml_R_rxn01466_c0: Geranyl diphosphate isopentenyl diphosphate geranyltrans transferase | Isopentenyldiphosphate + Geranyldiphosphate => PPi + H plus + Farnesyldiphosphate | cytosol_0 | - | - | -
1A01_Kbase.sbml_R_rxn09037_c0: 2E 6E farnesyl diphosphate isopentenyl diphosphate farnesyltranstransferase adding 5 isopentenyl units | 5 Isopentenyldiphosphate + Farnesyldiphosphate => 5 PPi + 5 H plus + Farnesylfarnesylgeraniol | cytosol_0 | - | - | -
1A01_Kbase.sbml_R_rxn08333_c0: 1 4 dihydroxy 2 naphthoate octaprenyltransferase | 1 4 Dihydroxy 2 naphthoate + Farnesylfarnesylgeraniol => PPi + CO2 + 2 Demethylmenaquinol 8 | cytosol_0 | - | - | -
1A01_Kbase.sbml_R_rxn01351_c0: 2 Deoxyguanosine 5 triphosphate diphosphohydrolase | H2O + dGTP => PPi + 2 H plus + dGMP | cytosol_0 | - | - | -
1A01_Kbase.sbml_R_rxn01445_c0: 2 Deoxyguanosine 5 monophosphate phosphohydrolase | H2O + dGMP => Phosphate + Deoxyguanosine | cytosol_0 | - | - | -
1A01_Kbase.sbml_R_rxn07438_c0: peptide methionine thioredoxin disulfide S oxidoreductase | H2O + trdox + Peptide L methionine <=> trdrd + Peptide L methionine R S oxide | cytosol_0 | - | - | -
1A01_Kbase.sbml_R_rxn06078_c0: O acetyl L homoserine acetate lyase L homocysteine forming | trdrd + H2S2O3 + O Acetyl L homoserine => H plus + Homocysteine + trdox + Acetate + Sulfite | cytosol_0 | - | - | -
1A01_Kbase.sbml_R_rxn03923_c0: acetyl phosphate sulfite S acetyltransferase acyl phosphate hydrolysing 2 oxoethyl forming | Phosphate + Sulfoacetaldehyde <=> Sulfite + Acetylphosphate | cytosol_0 | - | - | -
1A01_Kbase.sbml_R_rxn00227_c0: Acetyl phosphate phosphohydrolase | H2O + Acetylphosphate => H plus + Phosphate + Acetate | cytosol_0 | - | - | -
1A01_Kbase.sbml_R_rxn05256_c0: AMP sulfite thioredoxin disulfide oxidoreductaseadenosine 5 phosphosulfate forming | APS + trdrd => H plus + AMP + trdox + Sulfite | cytosol_0 | - | - | -
1A01_Kbase.sbml_R_rxn05231_c0: 2 Deoxyadenosine 5 diphosphate oxidized thioredoxin 2 oxidoreductase | ADP + trdrd => H2O + dADP + trdox | cytosol_0 | - | - | -
1A01_Kbase.sbml_R_rxn05236_c0: 2 Deoxyuridine 5 triphosphate oxydized thioredoxin 2 oxidoreductase | trdrd + UTP => H2O + trdox + dUTP | cytosol_0 | - | - | -
1A01_Kbase.sbml_R_rxn01678_c0: ATP dUDP phosphotransferase | ATP + dUDP <=> ADP + dUTP | cytosol_0 | - | - | -
1A01_Kbase.sbml_R_rxn05239_c0: adenosine 3 5 bisphosphate sulfite oxidized thioredoxin oxidoreductase 3 phosphoadenosine 5 phosphosulfate forming | trdrd + 3 phosphoadenylylsulfate => H plus + trdox + Sulfite + Adenosine 3 5 bisphosphate | cytosol_0 | - | - | -
1A01_Kbase.sbml_R_rxn05233_c0: 2 Deoxyguanosine 5 diphosphate oxidized thioredoxin 2 oxidoreductase | GDP + trdrd => H2O + trdox + dGDP | cytosol_0 | - | - | -
1A01_Kbase.sbml_R_rxn06076_c0: 2 Deoxycytidine diphosphate oxidized thioredoxin 2 oxidoreductase | CDP + trdrd => H2O + dCDP + trdox | cytosol_0 | - | - | -
1A01_Kbase.sbml_R_rxn09296_c0: hydrogen peroxide reductase thioredoxin | H2O2 + trdrd => 2 H2O + trdox | cytosol_0 | - | - | -
1A01_Kbase.sbml_R_rxn05232_c0: 2 Deoxyadenosine 5 triphosphate oxydized thioredoxin 2 oxidoreductase | ATP + trdrd => H2O + trdox + dATP | cytosol_0 | - | - | -
1A01_Kbase.sbml_R_rxn06075_c0: 2 Deoxyuridine 5 diphosphate oxidized thioredoxin 2 oxidoreductase | UDP + trdrd => H2O + trdox + dUDP | cytosol_0 | - | - | -
1A01_Kbase.sbml_R_rxn09234_c0: ribonucleoside diphosphate reductase UDP glutaredoxin | UDP + glutaredoxin reduced <=> H2O + glutaredoxin oxidized + dUDP | cytosol_0 | - | - | -
1A01_Kbase.sbml_R_rxn05289_c0: NADPH oxidized thioredoxin oxidoreductase | NADP + trdrd => H plus + NADPH + trdox | cytosol_0 | - | - | -
1A01_Kbase.sbml_R_rxn01520_c0: 5 10 Methylenetetrahydrofolate dUMP C methyltransferase | 5 10 Methylenetetrahydrofolate + dUMP => dTMP + Dihydrofolate | cytosol_0 | - | - | -
1A01_Kbase.sbml_R_rxn03397_c0 | S Adenosyl L methionine + 2 Octaprenyl 6 methoxy 1 4 benzoquinone => H plus + S Adenosyl homocysteine + 2 Octaprenyl 3 methyl 6 methoxy 1 4 benzoquinone | cytosol_0 | - | - | -
1A01_Kbase.sbml_R_rxn03236_c0: 4a hydroxytetrahydrobiopterin hydro lyase | 4a Hydroxytetrahydrobiopterin <=> H2O + Dihydrobiopterin | cytosol_0 | - | - | -
1A01_Kbase.sbml_R_rxn00737_c0: L threonine ammonia lyase 2 oxobutanoate forming | L Threonine => NH3 + 2 Oxobutyrate | cytosol_0 | - | - | -
1A01_Kbase.sbml_R_rxn00735_c0: 2R 3S 3 methylmalate NAD plus oxidoreductase | CO2 + NADH + 2 Oxobutyrate <=> NAD + D erythro 3 Methylmalate | cytosol_0 | - | - | -
1A01_Kbase.sbml_R_rxn02832_c0: 1R 6R 6 hydroxy 2 succinylcyclohexa 2 4 diene 1 carboxylate hydrolyase 2 succinylbenzoate forming | SHCHC => H2O + Succinylbenzoate | cytosol_0 | - | - | -
1A01_Kbase.sbml_R_rxn02831_c0: O Succinylbenzoate CoA ligase AMP forming | ATP + CoA + Succinylbenzoate => PPi + H plus + AMP + Succinylbenzoyl CoA | cytosol_0 | - | - | -
1A01_Kbase.sbml_R_rxn02898_c0: O Succinylbenzoyl CoA 1 4 dihydroxy 2 naphthoate lyase | Succinylbenzoyl CoA => CoA + 1 4 Dihydroxy 2 naphthoate | cytosol_0 | - | - | -
1A01_Kbase.sbml_R_rxn03841_c0: 4 amino 4 deoxychorismate pyruvate lyase | ADC => ABEE + H plus + Pyruvate | cytosol_0 | - | - | -
1A01_Kbase.sbml_R_rxn02201_c0: 2 amino 4 hydroxy 6 hydroxymethyl 7 8 dihydropteridine diphosphate 4 aminobenzoate 2 amino 4 hydroxydihydropteridine 6 methenyltransferase | ABEE + 2 Amino 4 hydroxy 6 hydroxymethyl 7 8 dihydropteridinediphosphate => PPi + H plus + Dihydropteroate | cytosol_0 | - | - | -
1A01_Kbase.sbml_R_rxn02200_c0: 2 amino 4 hydroxy 6 hydroxymethyl 7 8 dihydropteridine 4 aminobenzoate 2 amino 4 hydroxydihydropteridine 6 methenyltransferase | ABEE + 6 hydroxymethyl dihydropterin <=> Dihydropteroate + H2O | cytosol_0 | - | - | -
1A01_Kbase.sbml_R_rxn00509_c0: Succinate semialdehyde NADP plus oxidoreductase | H2O + NADP + 4 Oxobutanoate => 2 H plus + NADPH + Succinate | cytosol_0 | - | - | -
1A01_Kbase.sbml_R_rxn00552_c0: D glucosamine 6 phosphate aminohydrolase ketol isomerizing | H2O + D Glucosamine phosphate => D fructose 6 phosphate + NH3 | cytosol_0 | - | - | -
1A01_Kbase.sbml_R_rxn02380_c0: beta D Glucose 6 phosphate ketol isomerase | beta D Glucose 6 phosphate <=> D fructose 6 phosphate | cytosol_0 | - | - | -
1A01_Kbase.sbml_R_rxn00558_c0: D glucose 6 phosphate aldose ketose isomerase | D glucose 6 phosphate <=> D fructose 6 phosphate | cytosol_0 | - | - | -
1A01_Kbase.sbml_R_rxn00559_c0: D mannose 6 phosphate aldose ketose isomerase | D mannose 6 phosphate <=> D fructose 6 phosphate | cytosol_0 | - | - | -
1A01_Kbase.sbml_R_rxn01485_c0: D Glucosamine 1 phosphate 1 6 phosphomutase | D Glucosamine1 phosphate <=> D Glucosamine phosphate | cytosol_0 | - | - | -
1A01_Kbase.sbml_R_rxn08300_c0: diacylglycerol kinase n C18 1 | ATP + 1 2 Diacyl sn glycerol dioctadec 11 enoyl <=> ADP + 1 2 dioctadec 11 enoyl sn glycerol 3 phosphate | cytosol_0 | - | - | -
1A01_Kbase.sbml_R_rxn06723_c0: 3R 3 hydroxymyristoyl acyl carrier protein UDP 3 O 3R 3 hydroxymyristoyl alpha D glucosamine N acetyltransferase | HMA + UDP 3 O beta hydroxymyristoyl D glucosamine => ACP + UDP 2 3 bis3 hydroxytetradecanoylglucosamine | cytosol_0 | - | - | -
1A01_Kbase.sbml_R_rxn03159_c0: UDP 2 3 bis3 hydroxytetradecanoylglucosamine 2 3 bis 3 hydroxytetradecanoyl alpha D glucosaminyl 1 phosphate 2 3 bis3 hydroxytetradecanoyl glucosaminyltransferase | UDP 2 3 bis3 hydroxytetradecanoylglucosamine + Lipid X <=> UDP + Lipid A disaccharide | cytosol_0 | - | - | -
1A01_Kbase.sbml_R_rxn03181_c0: ATP 2 3 2 3 tetrakis3 hydroxytetradecanoyl D glucosaminyl beta D 1 6 glucosaminyl alpha phosphate 4 O phosphotransferase | ATP + Lipid A disaccharide => H plus + ADP + Lipid IVA | cytosol_0 | - | - | -
1A01_Kbase.sbml_R_rxn03130_c0: UDP 2 3 bis3R 3 hydroxymyristoyl alpha D glucosamine 2 3 bis3R 3 hydroxymyristoyl beta D glucosaminyl 1 phosphate phosphohydrolase | H2O + UDP 2 3 bis3 hydroxytetradecanoylglucosamine => 2 H plus + UMP + Lipid X | cytosol_0 | - | - | -
1A01_Kbase.sbml_R_rxn42682_c0: rxn42682 | Ornithine + NADPH + O2 <=> H2O + NADP + N5 hydroxy L ornithine | cytosol_0 | - | - | -
1A01_Kbase.sbml_R_rxn00649_c0: O3 acetyl L serine hydrogen sulfide 2 amino 2 carboxyethyltransferase | O Acetyl L serine + H2S => L Cysteine + Acetate | cytosol_0 | - | - | -
1A01_Kbase.sbml_R_rxn01029_c0: Agmatine iminohydrolase | H2O + Agmatine => NH3 + N Carbamoylputrescine | cytosol_0 | - | - | -
1A01_Kbase.sbml_R_rxn00183_c0: L Glutamate 5 semialdehyde NAD plus oxidoreductase | H2O + NAD + L Glutamate5 semialdehyde => 2 H plus + L Glutamate + NADH | cytosol_0 | - | - | -
1A01_Kbase.sbml_R_rxn03422_c0: N succinyl L glutamate 5 semialdehyde NAD plus oxidoreductase | H2O + N Succinyl L glutamate 5 semialdehyde + NAD => 2 H plus + NADH + N Succinyl L glutamate | cytosol_0 | - | - | -
1A01_Kbase.sbml_R_rxn05957_c0: O4 succinyl L homoserine hydrogen sulfide S 3 amino 3 carboxypropyltransferase | H2S + O Succinyl L homoserine => Homocysteine + Succinate | cytosol_0 | - | - | -
1A01_Kbase.sbml_R_rxn00740_c0: O Succinyl L homoserine succinate lyase deaminating 2 oxobutanoate forming | H2O + O Succinyl L homoserine => H plus + Succinate + NH3 + 2 Oxobutyrate | cytosol_0 | - | - | -
1A01_Kbase.sbml_R_rxn00950_c0: Cystathionine L homocysteine lyase deaminating | H2O + Cystathionine => Pyruvate + Homocysteine + NH3 | cytosol_0 | - | - | -
1A01_Kbase.sbml_R_rxn05958_c0: S ribosylhomocysteine lyase | S Ribosylhomocysteine => Homocysteine + 4 5 dihydroxy 2 3 pentanedione | cytosol_0 | - | - | -
1A01_Kbase.sbml_R_rxn00691_c0: 10 Formyltetrahydrofolate amidohydrolase | H2O + 10 Formyltetrahydrofolate => H plus + Formate + Tetrahydrofolate | cytosol_0 | - | - | -
1A01_Kbase.sbml_R_rxn00670_c0: propanoyl CoA phosphate propanoyltransferase | Phosphate + Propionyl CoA <=> CoA + Propionyl phosphate | cytosol_0 | - | - | -
1A01_Kbase.sbml_R_rxn00668_c0: propanoyl CoA NADP plus 2 oxidoreductase | NADPH + Acrylyl CoA <=> NADP + Propionyl CoA | cytosol_0 | - | - | -
1A01_Kbase.sbml_R_rxn06865_c0: R05146 | Dodecanoyl ACP + kdo2 lipid iva => ACP + Lauroyl KDO2 lipid IVA | cytosol_0 | - | - | -
1A01_Kbase.sbml_R_rxn01521_c0: 2 Deoxyuridine 5 monophosphate phosphohydrolase | H2O + dUMP => Phosphate + Deoxyuridine | cytosol_0 | - | - | -
1A01_Kbase.sbml_R_rxn00789_c0: 1 5 phospho D ribosyl ATP diphosphate phospho alpha D ribosyl transferase | ATP + PRPP => PPi + H plus + Phosphoribosyl ATP | cytosol_0 | - | - | -
1A01_Kbase.sbml_R_rxn02834_c0: Phosphoribosyl ATP pyrophosphohydrolase | H2O + Phosphoribosyl ATP => PPi + 2 H plus + Phosphoribosyl AMP | cytosol_0 | - | - | -
1A01_Kbase.sbml_R_rxn02835_c0: 1 5 phospho D ribosyl AMP 1 6 hydrolase | H2O + Phosphoribosyl AMP <=> phosphoribosylformiminoaicar phosphate | cytosol_0 | - | - | -
1A01_Kbase.sbml_R_rxn01669_c0: Nicotinamide D ribonucleotide amidohydrolase | H2O + Nicotinamide ribonucleotide <=> NH3 + Nicotinate ribonucleotide | cytosol_0 | - | - | -
1A01_Kbase.sbml_R_rxn02155_c0: ATP nicotinamide nucleotide adenylyltransferase | ATP + Nicotinate ribonucleotide <=> PPi + Deamido NAD | cytosol_0 | - | - | -
1A01_Kbase.sbml_R_rxn00138_c0: deamido NAD plus ammonia ligase AMP forming | ATP + NH3 + Deamido NAD => PPi + 2 H plus + AMP + NAD | cytosol_0 | - | - | -
1A01_Kbase.sbml_R_rxn01286_c0: D Glyceraldehyde NAD plus oxidoreductase | H2O + NAD + D Glyceraldehyde => 2 H plus + NADH + Glycerate | cytosol_0 | - | - | -
1A01_Kbase.sbml_R_rxn01102_c0: ATP R glycerate 3 phosphotransferase | ATP + Glycerate => H plus + ADP + 3 Phosphoglycerate | cytosol_0 | - | - | -
1A01_Kbase.sbml_R_rxn01100_c0: ATP 3 phospho D glycerate 1 phosphotransferase | ATP + 3 Phosphoglycerate <=> ADP + 1 3 Bisphospho D glycerate | cytosol_0 | - | - | -
1A01_Kbase.sbml_R_rxn01103_c0: 3 Phospho D glyceroyl phosphate phosphohydrolase | H2O + 1 3 Bisphospho D glycerate => H plus + Phosphate + 3 Phosphoglycerate | cytosol_0 | - | - | -
1A01_Kbase.sbml_R_rxn01106_c0: 2 Phospho D glycerate 2 3 phosphomutase | 2 Phospho D glycerate <=> 3 Phosphoglycerate | cytosol_0 | - | - | -
1A01_Kbase.sbml_R_rxn08647_c0: ATP R glycerate 2 phosphotransferase | ATP + Glycerate => H plus + ADP + 2 Phospho D glycerate | cytosol_0 | - | - | -
1A01_Kbase.sbml_R_rxn01304_c0: Succinyl CoA L homoserine O succinyltransferase | Succinyl CoA + L Homoserine => CoA + O Succinyl L homoserine | cytosol_0 | - | - | -
1A01_Kbase.sbml_R_rxn03031_c0: Succinyl CoA 2 3 4 5 tetrahydropyridine 2 6 dicarboxylate N succinyltransferase | H2O + Succinyl CoA + tetrahydrodipicolinate => CoA + N Succinyl L 2 amino 6 oxopimelate | cytosol_0 | - | - | -
1A01_Kbase.sbml_R_rxn01871_c0: acetyl CoA enzyme N6 dihydrolipoyllysine S acetyltransferase | CoA + S Acetyldihydrolipoamide => Acetyl CoA + Dihydrolipoamide | cytosol_0 | - | - | -
1A01_Kbase.sbml_R_rxn00336_c0: isocitrate glyoxylate lyase succinate forming | Isocitrate => Succinate + Glyoxalate | cytosol_0 | - | - | -
1A01_Kbase.sbml_R_rxn00083_c0: NADPH NAD plus oxidoreductase | NAD + NADPH => NADH + NADP | cytosol_0 | - | - | -
1A01_Kbase.sbml_R_rxn01275_c0: ATP D Gluconate 6 phosphotransferase | ATP + GLCN => H plus + ADP + 6 Phospho D gluconate | cytosol_0 | - | - | -
1A01_Kbase.sbml_R_rxn01115_c0: 6 phospho D gluconate NADP plus 2 oxidoreductase decarboxylating | NADP + 6 Phospho D gluconate => CO2 + NADPH + D Ribulose5 phosphate | cytosol_0 | - | - | -
1A01_Kbase.sbml_R_rxn11040_c0: RXN 3341c | NAD + 6 Phospho D gluconate => CO2 + NADH + D Ribulose5 phosphate | cytosol_0 | - | - | -
1A01_Kbase.sbml_R_rxn02167_c0: S 3 Hydroxybutanoyl CoA hydro lyase | S 3 Hydroxybutyryl CoA => H2O + Crotonyl CoA | cytosol_0 | - | - | -
1A01_Kbase.sbml_R_rxn01343_c0: ATP Sedoheptulose 7 phosphate 1 phosphotransferase | ATP + Sedoheptulose7 phosphate => H plus + ADP + Sedoheptulose 1 7 bisphosphate | cytosol_0 | - | - | -
1A01_Kbase.sbml_R_rxn05250_c0: FACOAL160ISO | ATP + CoA + fa6 => PPi + AMP + fa6coa | cytosol_0 | - | - | -
1A01_Kbase.sbml_R_rxn00107_c0: ATP 2 deoxy 5 hydroxymethylcytidine 5 diphosphate phosphotransferase | ATP + 2 Deoxy 5 hydroxymethylcytidine 5 diphosphate => ADP + 2 Deoxy 5 hydroxymethylcytidine 5 triphosphate | cytosol_0 | - | - | -
1A01_Kbase.sbml_R_rxn09240_c0: Sulfate adenyltransferase | ATP + H2O + GTP + Sulfate => PPi + H plus + Phosphate + GDP + APS | cytosol_0 | - | - | -
1A01_Kbase.sbml_R_rxn00361_c0: ATP adenylylsulfate 3 phosphotransferase | ATP + APS => H plus + ADP + 3 phosphoadenylylsulfate | cytosol_0 | - | - | -
1A01_Kbase.sbml_R_rxn01218_c0: 2 Deoxycytidine 5 monophosphate phosphohydrolase | H2O + dCMP => Phosphate + Deoxycytidine | cytosol_0 | - | - | -
1A01_Kbase.sbml_R_rxn05334_c0: 3R 3 Hydroxybutanoyl acyl carrier protein hydro lyase | R 3 Hydroxyoctanoyl acyl carrier protein <=> H2O + 2E Octenoyl acp | cytosol_0 | - | - | -
1A01_Kbase.sbml_R_rxn05377_c0: 12 methyl 3 hydroxy tetra decanoyl ACP hydro lyase | 12 methyl 3 hydroxy tetra decanoyl ACP <=> H2O + 12 methyl trans tetra dec 2 enoyl ACP | cytosol_0 | - | - | -
1A01_Kbase.sbml_R_rxn00816_c0: Lactose galactohydrolase | H2O + LACT <=> D Glucose + Galactose | cytosol_0 | - | - | -
1A01_Kbase.sbml_R_rxn08127_c0: Amylomaltase maltotetraose | Maltotetraose + Maltose <=> D Glucose + Maltopentaose | cytosol_0 | - | - | -
1A01_Kbase.sbml_R_rxn01132_c0: Maltose phosphate 1 beta D glucosyltransferase | Phosphate + Maltose <=> D Glucose + beta D Glucose 1 phosphate | cytosol_0 | - | - | -
1A01_Kbase.sbml_R_rxn08128_c0: Amylomaltase maltopentaose | Maltopentaose + Maltose <=> D Glucose + Maltohexaose | cytosol_0 | - | - | -
1A01_Kbase.sbml_R_rxn00606_c0: alpha alpha Trehalose 6 phosphate phosphoglucohydrolase | H2O + Trehalose 6 phosphate <=> D Glucose + D glucose 6 phosphate | cytosol_0 | - | - | -
1A01_Kbase.sbml_R_rxn08126_c0: Amylomaltase maltotriose | Maltose + Amylotriose <=> D Glucose + Maltotetraose | cytosol_0 | - | - | -
1A01_Kbase.sbml_R_rxn00817_c0: melibiose galactohydrolase | H2O + Melibiose <=> D Glucose + Galactose | cytosol_0 | - | - | -
1A01_Kbase.sbml_R_rxn01171_c0: D glucose 1 epimerase | D Glucose <=> beta D Glucose | cytosol_0 | - | - | -
1A01_Kbase.sbml_R_rxn08129_c0: Amylomaltase maltohexaose | Maltose + Maltohexaose <=> D Glucose + Maltoheptaose | cytosol_0 | - | - | -
1A01_Kbase.sbml_R_rxn00808_c0: ATP D galactose 1 phosphotransferase | ATP + Galactose => H plus + ADP + D Galactose 1 phosphate | cytosol_0 | - | - | -
1A01_Kbase.sbml_R_rxn00355_c0: UTP alpha D galactose 1 phosphate uridylyltransferase | UTP + D Galactose 1 phosphate => PPi + UDP galactose | cytosol_0 | - | - | -
1A01_Kbase.sbml_R_rxn00214_c0: UDP glucose 4 epimerase | UDP glucose <=> UDP galactose | cytosol_0 | - | - | -
1A01_Kbase.sbml_R_rxn00701_c0: UDP glucose alpha D galactose 1 phosphate uridylyltransferase | UDP glucose + D Galactose 1 phosphate <=> Glucose 1 phosphate + UDP galactose | cytosol_0 | - | - | -
1A01_Kbase.sbml_R_rxn08941_c0: Maltodextrin phosphorylase maltopentaose | Phosphate + Maltopentaose <=> Glucose 1 phosphate + Maltotetraose | cytosol_0 | - | - | -
1A01_Kbase.sbml_R_rxn00695_c0: ATP alpha D glucose 1 phosphate adenylyltransferase | ATP + Glucose 1 phosphate => PPi + ADPglucose | cytosol_0 | - | - | -
1A01_Kbase.sbml_R_rxn08615_c0: glycogen synthase ADPGlc | ADPglucose + glycogenn 1 <=> ADP + Glycogen | cytosol_0 | - | - | -
1A01_Kbase.sbml_R_rxn05740_c0: 1 4 alpha glucan branching enzyme | Phosphate + Glycogen <=> Glucose 1 phosphate + glycogenn 1 | cytosol_0 | - | - | -
1A01_Kbase.sbml_R_rxn00213_c0: UTP alpha D glucose 1 phosphate uridylyltransferase | Glucose 1 phosphate + UTP => PPi + UDP glucose | cytosol_0 | - | - | -
1A01_Kbase.sbml_R_rxn00212_c0: UDP glucose glucophosphohydrolase | H2O + UDP glucose => 2 H plus + UMP + Glucose 1 phosphate | cytosol_0 | - | - | -
1A01_Kbase.sbml_R_rxn00704_c0: alpha D Glucose 1 phosphate 1 6 phosphomutase | Glucose 1 phosphate <=> D glucose 6 phosphate | cytosol_0 | - | - | -
1A01_Kbase.sbml_R_rxn00604_c0: D glucose 6 phosphate NADP plus 1 oxidoreductase | NADP + D glucose 6 phosphate => H plus + NADPH + 6 phospho D glucono 1 5 lactone | cytosol_0 | - | - | -
1A01_Kbase.sbml_R_rxn01476_c0: 6 Phospho D glucono 1 5 lactone lactonohydrolase | H2O + 6 phospho D glucono 1 5 lactone => H plus + 6 Phospho D gluconate | cytosol_0 | - | - | -
1A01_Kbase.sbml_R_rxn08025_c0: Arbutin 6 phosphate glucohydrolase | H2O + Arbutin 6P <=> D glucose 6 phosphate + Quinol | cytosol_0 | - | - | -
1A01_Kbase.sbml_R_rxn08942_c0: Maltodextrin phosphorylase maltohexaose | Phosphate + Maltohexaose <=> Maltopentaose + Glucose 1 phosphate | cytosol_0 | - | - | -
1A01_Kbase.sbml_R_rxn26127_c0: maltodextrin phosphorylase | Phosphate + Maltotetraose => Glucose 1 phosphate + Amylotriose | cytosol_0 | - | - | -
1A01_Kbase.sbml_R_rxn01967_c0: beta D Glucose 1 phosphate 1 6 phosphomutase | beta D Glucose 1 phosphate <=> beta D Glucose 6 phosphate | cytosol_0 | - | - | -
1A01_Kbase.sbml_R_rxn08137_c0: P1 P5 bis5 adenosylpentaphosphate nucleotidohydrolase ATP forming | H2O + Bis5 adenosyl pentaphosphate <=> ATP + ADP | cytosol_0 | - | - | -
1A01_Kbase.sbml_R_rxn00001_c0: diphosphate phosphohydrolase | PPi + H2O => H plus + 2 Phosphate | cytosol_0 | - | - | -
1A01_Kbase.sbml_R_rxn05369_c0: 8 methyl 3 hydroxy decanoyl ACP hydro lyase | 8 methyl 3 hydroxy decanoyl ACP <=> H2O + 8 methyl trans dec 2 enoyl ACP | cytosol_0 | - | - | -
1A01_Kbase.sbml_R_rxn08296_c0: diacylglycerol kinase n C14 1 | ATP + 1 2 Diacyl sn glycerol ditetradec 7 enoyl => ADP + 1 2 ditetradec 7 enoyl sn glycerol 3 phosphate | cytosol_0 | - | - | -
1A01_Kbase.sbml_R_rxn01962_c0: XTP pyrophosphohydrolase | H2O + XTP => PPi + 2 H plus + XMP | cytosol_0 | - | - | -
1A01_Kbase.sbml_R_rxn10254_c0: anteisoheptadecanoyl Diacylglycerol kinase | ATP + 1 2 Dianteisoheptadecanoyl sn glycerol <=> ADP + 1 2 dianteisoheptadecanoyl sn glycerol 3 phosphate | cytosol_0 | - | - | -
1A01_Kbase.sbml_R_rxn05386_c0: 5 methyl 3 hydroxy hexanoyl ACP hydro lyase | 5 methyl 3 hydroxy hexanoyl ACP <=> H2O + 5 methyl trans hex 2 enoyl ACP | cytosol_0 | - | - | -
1A01_Kbase.sbml_R_rxn01739_c0: ATP shikimate 3 phosphotransferase | ATP + Shikimate => H plus + ADP + 3 phosphoshikimate | cytosol_0 | - | - | -
1A01_Kbase.sbml_R_rxn03482_c0: Salicin 6 phosphate glucohydrolase | H2O + Salicin 6P => beta D Glucose 6 phosphate + Saligenin | cytosol_0 | - | - | -
1A01_Kbase.sbml_R_rxn05390_c0: 7 methyl 3 hydroxy octanoyl ACP hydro lyase | 7 methyl 3 hydroxy octanoyl ACP <=> H2O + 7 methyl trans oct 2 enoyl ACP | cytosol_0 | - | - | -
1A01_Kbase.sbml_R_rxn00881_c0: 1D myo Inositol 1 phosphate phosphohydrolase | H2O + Inositol 1 phosphate => Phosphate + L Inositol | cytosol_0 | - | - | -
1A01_Kbase.sbml_R_rxn06578_c0: Protein Npai phosphohistidine sugar Npai phosphotransferase | L Sorbose + Protein N pros phosphohistidine <=> L Sorbose 1P + Protein histidine | cytosol_0 | - | - | -
1A01_Kbase.sbml_R_rxn06934_c0: Protein Npai phosphohistidine sugar Npai phosphotransferase | Protein N pros phosphohistidine + Dulcose <=> Protein histidine + Galactitol 1 phosphate | cytosol_0 | - | - | -
1A01_Kbase.sbml_R_rxn01492_c0: ATP D fructose 1 phosphate 6 phosphotransferase | ATP + D fructose 1 phosphate => H plus + ADP + D fructose 1 6 bisphosphate | cytosol_0 | - | - | -
1A01_Kbase.sbml_R_rxn00549_c0: D Fructose 1 6 bisphosphate 1 phosphohydrolase | H2O + D fructose 1 6 bisphosphate => Phosphate + D fructose 6 phosphate | cytosol_0 | - | - | -
1A01_Kbase.sbml_R_rxn08440_c0: lauroyl CoA hydrolase | H2O + Lauroyl CoA => H plus + CoA + ddca | cytosol_0 | - | - | -
1A01_Kbase.sbml_R_rxn02160_c0: L Histidinol phosphate phosphohydrolase | H2O + L histidinol phosphate => Phosphate + L Histidinol | cytosol_0 | - | - | -
1A01_Kbase.sbml_R_rxn03264_c0: ATP L selenomethione S adenosyltransferase | ATP + H2O + Selenomethionine => PPi + H plus + Phosphate + Se Adenosylselenomethionine | cytosol_0 | - | - | -
1A01_Kbase.sbml_R_rxn05329_c0: 3R 3 Hydroxybutanoyl acyl carrier protein hydro lyase | R 3 Hydroxybutanoyl acyl carrier protein <=> H2O + But 2 enoyl acyl carrier protein | cytosol_0 | - | - | -
1A01_Kbase.sbml_R_rxn07981_c0: 3 hydroxyacyl acyl carrier protein dehydratase n C4 0 | R 3 Hydroxyacyl acyl carrier protein <=> H2O + But 2 enoyl acyl carrier protein | cytosol_0 | - | - | -
1A01_Kbase.sbml_R_rxn12638_c0: methionyl aminopeptidase | H2O + gly pro L => Glycine + L Proline | cytosol_0 | - | - | -
1A01_Kbase.sbml_R_rxn09188_c0: Proline dehydrogenase | FAD + L Proline <=> FADH2 + 1 Pyrroline 5 carboxylate | cytosol_0 | - | - | -
1A01_Kbase.sbml_R_rxn06445_c0: L proline tRNAPro ligase AMP forming | ATP + L Proline + tRNAPro => PPi + 2 H plus + AMP + L Prolyl tRNAPro | cytosol_0 | - | - | -
1A01_Kbase.sbml_R_rxn13741_c0: proline oxidase | Ubiquinone 8 + L Proline => H plus + Ubiquinol 8 + 1 Pyrroline 5 carboxylate | cytosol_0 | - | - | -
1A01_Kbase.sbml_R_rxn05248_c0: FACOAL150anteiso | ATP + CoA + fa4 => PPi + AMP + fa4coa | cytosol_0 | - | - | -
1A01_Kbase.sbml_R_rxn08078_c0: N Acetyl D glucosamineanhydrousN Acetylmuramyl tetrapeptide beta 1 4 N acetylglucosaminidase | H2O + N Acetyl D glucosamineanhydrousN Acetylmuramyl tetrapeptide <=> N Acetyl D glucosamine + 1 6 anhydrous N Acetylmuramyl tetrapeptide | cytosol_0 | - | - | -
1A01_Kbase.sbml_R_rxn00892_c0: ATP N acetyl D glucosamine 6 phosphotransferase | ATP + N Acetyl D glucosamine => H plus + ADP + N Acetyl D glucosamine 6 phosphate | cytosol_0 | - | - | -
1A01_Kbase.sbml_R_rxn08124_c0: anhydrous N Acetylmuramyl tetrapeptide amidase | H2O + 1 6 anhydrous N Acetylmuramyl tetrapeptide <=> L alanine D glutamate meso 2 6 diaminoheptanedioate D alanine + 1 6 anhydrous N Acetylmuramate | cytosol_0 | - | - | -
1A01_Kbase.sbml_R_rxn09360_c0: UDP N acetylmuramate L alanyl gamma D glutamyl meso diaminopimelate D alanine ligase | ATP + UDP MurNAc + L alanine D glutamate meso 2 6 diaminoheptanedioate D alanine => H plus + ADP + Phosphate + UDP N acetylmuramoyl L alanyl D gamma glutamyl meso 2 6 diaminopimelate D alanine | cytosol_0 | - | - | -
1A01_Kbase.sbml_R_rxn08076_c0: N Acetyl D glucosamineanhydrousN Acetylmuramyl tetrapeptide amidase periplasm | H2O + N Acetyl D glucosamineanhydrousN Acetylmuramyl tetrapeptide <=> L alanine D glutamate meso 2 6 diaminoheptanedioate D alanine + N Acetyl D glucosamineanhydrousN Acetylmuramic acid | cytosol_0 | - | - | -
1A01_Kbase.sbml_R_rxn08073_c0: N Acetyl D glucosamineanhydrousN Acetylmuramyl tripeptide amidase periplasm | H2O + N Acetyl D glucosamineanhydrousN Acetylmuramyl tripeptide <=> L alanine D glutamate meso 2 6 diaminoheptanedioate + N Acetyl D glucosamineanhydrousN Acetylmuramic acid | cytosol_0 | - | - | -
1A01_Kbase.sbml_R_rxn08123_c0: anhydrous N Acetylmuramyl tripeptide amidase | H2O + 1 6 anhydrous N Acetylmuramyl tripeptide <=> 1 6 anhydrous N Acetylmuramate + L alanine D glutamate meso 2 6 diaminoheptanedioate | cytosol_0 | - | - | -
1A01_Kbase.sbml_R_rxn08136_c0: 1 6 anhydrous N Acetylmuramate kinase | ATP + H2O + 1 6 anhydrous N Acetylmuramate => ADP + MurNAc 6 phosphate | cytosol_0 | - | - | -
1A01_Kbase.sbml_R_rxn00300_c0: GTP 7 8 8 9 dihydrolase diphosphate forming | 3 H2O + GTP => PPi + 3 H plus + Formate + 2 5 Diamino 6 5 phosphoribosylamino 4 pyrimidineone | cytosol_0 | - | - | -
1A01_Kbase.sbml_R_rxn05335_c0: 3R 3 Hydroxypalmitoyl acyl carrier protein hydro lyase | HMA <=> H2O + 2E Tetradecenoyl acp | cytosol_0 | - | - | -
1A01_Kbase.sbml_R_rxn10256_c0: isopentadecanoyl Diacylglycerol kinase | ATP + 1 2 Diisopentadecanoyl sn glycerol <=> ADP + 1 2 diisopentadecanoyl sn glycerol 3 phosphate | cytosol_0 | - | - | -
1A01_Kbase.sbml_R_rxn00758_c0: sn Glycero 3 phosphocholine glycerophosphohydrolase | H2O + Glycerophosphocholine => H plus + Glycerol 3 phosphate + Choline | cytosol_0 | - | - | -
1A01_Kbase.sbml_R_rxn08297_c0: diacylglycerol kinase n C16 0 | ATP + 1 2 Diacyl sn glycerol dihexadecanoyl => ADP + 1 2 dihexadecanoyl sn glycerol 3 phosphate | cytosol_0 | - | - | -
1A01_Kbase.sbml_R_rxn01833_c0: aminoacetone oxygen oxidoreductasedeaminating | H2O + O2 + Aminoacetone => NH3 + H2O2 + 2 Oxopropanal | cytosol_0 | - | - | -
1A01_Kbase.sbml_R_rxn03406_c0: Undecaprenyl diphospho N acetylmuramoyl N acetylglucosamine | ATP + NH3 + Undecaprenyl diphospho N acetylmuramoyl N acetylglucosamine L alanyl D glutamyl L lysyl D alanyl D alanine => H plus + ADP + Phosphate + Undecaprenyl diphospho N acetylmuramoyl N acetylglucosamine L alanyl D glutaminyl L lysyl D alanyl D alanine | cytosol_0 | - | - | -
1A01_Kbase.sbml_R_rxn00029_c0: 5 aminolevulinate hydro lyase adding 5 aminolevulinate and cyclizing porphobilinogen forming | 2 5 Aminolevulinate => H plus + 2 H2O + Porphobilinogen | cytosol_0 | - | - | -
1A01_Kbase.sbml_R_rxn00060_c0: porphobilinogen 4 2 carboxyethyl 3 carboxymethylpyrrol 2 ylmethyltransferase hydrolysing | H2O + 4 Porphobilinogen => 4 NH3 + Hydroxymethylbilane | cytosol_0 | - | - | -
1A01_Kbase.sbml_R_rxn02264_c0: Hydroxymethylbilane hydro lyasecyclizing | Hydroxymethylbilane <=> H2O + UroporphyrinogenIII | cytosol_0 | - | - | -
1A01_Kbase.sbml_R_rxn05398_c0: 11 methyl 3 hydroxy dodecanoyl ACP hydro lyase | 11 methyl 3 hydroxy dodecanoyl ACP <=> H2O + 11 methyl trans dodec 2 enoyl ACP | cytosol_0 | - | - | -
1A01_Kbase.sbml_R_rxn05365_c0: 6 methyl 3 hydroxy octanoyl ACP hydro lyase | 6 methyl 3 hydroxy octanoyl ACP <=> H2O + 6 methyl trans oct 2 enoyl ACP | cytosol_0 | - | - | -
1A01_Kbase.sbml_R_rxn03040_c0: 5 Carboxymethyl 2 hydroxymuconate delta2 delta4 2 oxo delta3 isomerase | 5 Carboxymethyl 2 hydroxymuconate <=> 5 Carboxy 2 oxohept 3 enedioate | cytosol_0 | - | - | -
1A01_Kbase.sbml_R_rxn02762_c0: 2 3 Cyclic CMP 3 nucleotidohydrolase | H2O + 2 3 Cyclic CMP => H plus + 3 CMP | cytosol_0 | - | - | -
1A01_Kbase.sbml_R_rxn07976_c0: 3 hydroxyacyl acyl carrier protein dehydratase n C12 1 | R 3 hydroxy cis dodec 5 enoyl acyl carrier protein <=> H2O + trans 3 cis 5 dodecenoyl acyl carrier protein | cytosol_0 | - | - | -
1A01_Kbase.sbml_R_rxn00237_c0: ATP GDP phosphotransferase | ATP + GDP <=> ADP + GTP | cytosol_0 | - | - | -
1A01_Kbase.sbml_R_rxn07584_c0: ATP lipoate adenylyltransferase | ATP + Lipoate => PPi + Lipoyl AMP | cytosol_0 | - | - | -
1A01_Kbase.sbml_R_rxn00132_c0: Adenosine 5 monophosphate phosphohydrolase | H2O + AMP => Phosphate + Adenosine | cytosol_0 | - | - | -
1A01_Kbase.sbml_R_rxn07980_c0: 3 hydroxyacyl acyl carrier protein dehydratase n C18 1 | R 3 hydroxy cis vacc 11 enoyl acyl carrier protein <=> H2O + trans 3 cis 11 vacceoyl acyl carrier protein | cytosol_0 | - | - | -
1A01_Kbase.sbml_R_rxn00206_c0: superoxide superoxide oxidoreductase | O2 + H2O2 => 2 H plus + 2 O2 | cytosol_0 | - | - | -
1A01_Kbase.sbml_R_rxn05381_c0: 14 methyl 3 hydroxy hexa decanoyl ACP hydro lyase | 14 methyl 3 hydroxy hexa decanoyl ACP <=> H2O + 14 methyl trans hexa dec 2 enoyl ACP | cytosol_0 | - | - | -
1A01_Kbase.sbml_R_rxn00299_c0: GTP 7 8 8 9 dihydrolase | H2O + GTP => H plus + Formate + 7 8 Dihydroneopterin 3 triphosphate | cytosol_0 | - | - | -
1A01_Kbase.sbml_R_rxn03167_c0: 2 Amino 4 hydroxy 6 erythro 1 2 3 trihydroxypropyl dihydropteridine triphosphate phosphohydrolase alkaline optimum | 3 H2O + 7 8 Dihydroneopterin 3 triphosphate => 3 H plus + 3 Phosphate + Dihydroneopterin | cytosol_0 | - | - | -
1A01_Kbase.sbml_R_rxn02504_c0: 2 amino 4 hydroxy 6 D erythro 1 2 3 trihydroxypropyl 7 8 dihydropteridine glycolaldehyde lyase | Dihydroneopterin <=> Glycolaldehyde + 6 hydroxymethyl dihydropterin | cytosol_0 | - | - | -
1A01_Kbase.sbml_R_rxn02503_c0: ATP 2 amino 4 hydroxy 6 hydroxymethyl 7 8 dihydropteridine 6 pyrophosphotransferase | ATP + 6 hydroxymethyl dihydropterin => 2 Amino 4 hydroxy 6 hydroxymethyl 7 8 dihydropteridinediphosphate + H plus + AMP | cytosol_0 | - | - | -
1A01_Kbase.sbml_R_rxn05735_c0: aldehyde dehydrogenase aminoacetaldehyde NAD | H2O + NAD + Aminoacetaldehyde => 2 H plus + Glycine + NADH | cytosol_0 | - | - | -
1A01_Kbase.sbml_R_rxn02916_c0: R04175 | 2 Oxo 6 aminocaproate => H plus + H2O + delta1 Piperideine 2 carboxylate | cytosol_0 | - | - | -
1A01_Kbase.sbml_R_rxn00363_c0: Cytidine 5 monophosphate phosphohydrolase | CMP + H2O => Phosphate + Cytidine | cytosol_0 | - | - | -
1A01_Kbase.sbml_R_rxn00369_c0: GTP cytidine 5 phosphotransferase | GTP + Cytidine => H plus + CMP + GDP | cytosol_0 | - | - | -
1A01_Kbase.sbml_R_rxn00365_c0: ATP cytidine 5 phosphotransferase | ATP + Cytidine => H plus + ADP + CMP | cytosol_0 | - | - | -
1A01_Kbase.sbml_R_rxn00368_c0: UTP cytidine 5 phosphotransferase | Cytidine + UTP => H plus + CMP + UDP | cytosol_0 | - | - | -
1A01_Kbase.sbml_R_rxn12643_c0: RXN0 6979c | H2O + Ala Leu => L Alanine + L Leucine | cytosol_0 | - | - | -
1A01_Kbase.sbml_R_rxn02522_c0: 2 3 Cyclic UMP 3 nucleotidohydrolase | H2O + 2 3 Cyclic UMP => H plus + 3 UMP | cytosol_0 | - | - | -
1A01_Kbase.sbml_R_rxn01300_c0: ATP L homoserine O phosphotransferase | ATP + L Homoserine => H plus + ADP + O Phospho L homoserine | cytosol_0 | - | - | -
1A01_Kbase.sbml_R_rxn01069_c0: O phospho L homoserine phosphate lyase adding waterL threonine forming | H2O + O Phospho L homoserine => Phosphate + L Threonine | cytosol_0 | - | - | -
1A01_Kbase.sbml_R_rxn03012_c0: R04336 | L 2 Amino 6 oxopimelate => H plus + H2O + tetrahydrodipicolinate | cytosol_0 | - | - | -
1A01_Kbase.sbml_R_rxn00883_c0: 1D myo Inositol 3 phosphate phosphohydrolase | H2O + Inositol 3 phosphate => Phosphate + L Inositol | cytosol_0 | - | - | -
1A01_Kbase.sbml_R_rxn01457_c0: D Galacturonate aldose ketose isomerase | D Galacturonate <=> D Tagaturonate | cytosol_0 | - | - | -
1A01_Kbase.sbml_R_rxn15293_c0: D Galacturonate aldose ketose isomerase | galacturonate <=> D Tagaturonate | cytosol_0 | - | - | -
1A01_Kbase.sbml_R_rxn05406_c0: 15 methyl 3 hydroxy hexa decanoyl ACP hydro lyase | 15 methyl 3 hydroxy hexa decanoyl ACP <=> H2O + 15 methyl trans hexa dec 2 enoyl ACP | cytosol_0 | - | - | -
1A01_Kbase.sbml_R_rxn05251_c0: FACOAL170anteiso | ATP + CoA + fa12 => PPi + AMP + fa12coa | cytosol_0 | - | - | -
1A01_Kbase.sbml_R_rxn01895_c0: 2 Hydroxy 6 oxonona 2 4 diene 1 9 dioate succinylhydrolase | H2O + 2 Hydroxy 6 oxonona 2 4 diene 1 9 dioate => H plus + Succinate + Oxopent 4 enoate | cytosol_0 | - | - | -
1A01_Kbase.sbml_R_rxn01893_c0: R02601 | H2O + Oxopent 4 enoate => 4 Hydroxy 2 oxovalerate | cytosol_0 | - | - | -
1A01_Kbase.sbml_R_rxn00095_c0: P1 P4 bis5 adenosyl tetraphosphate nucleotidebisphosphohydrolase | H2O + AppppA => 2 ADP | cytosol_0 | - | - | -
1A01_Kbase.sbml_R_rxn08442_c0: fatty acid CoA thioesterase tetradecenoate | H2O + Tetradecenoyl CoA => 2 H plus + CoA + tetradecenoate | cytosol_0 | - | - | -
1A01_Kbase.sbml_R_rxn07978_c0: 3 hydroxyacyl acyl carrier protein dehydratase n C16 1 | R 3 hydroxy cis palm 9 eoyl acyl carrier protein <=> H2O + trans 3 cis 9 palmitoleoyl acyl carrier protein | cytosol_0 | - | - | -
1A01_Kbase.sbml_R_rxn09176_c0: polyphosphate kinase | ATP + Phosphate <=> PPi + ADP | cytosol_0 | - | - | -
1A01_Kbase.sbml_R_rxn00772_c0: ATP D ribose 5 phosphotransferase | ATP + D Ribose => H plus + ADP + ribose 5 phosphate | cytosol_0 | - | - | -
1A01_Kbase.sbml_R_rxn00006_c0: hydrogen peroxide hydrogen peroxide oxidoreductase | 2 H2O + O2 => 2 H2O2 | cytosol_0 | - | - | -